beta-Alanine metabolism in Desulfotomaculum reducens (strain MI-1)
Subsystem of Path2Models BMID000000140929, a genome-scale metabolic model of Desulfotomaculum reducens (strain MI-1). It holds 6 reactions and 14 genes.
The model assigns no subsystems; reactions are grouped by the KEGG pathway of their KEGG reaction, so a group may be only a fragment of its pathway. Arrows are two-way because the pipeline did not curate directions.

1. S-adenosylmethioninamine:spermidine 3-aminopropyltransferase, EC 2.5.1.16, 2.5.1.22
   H(+) + 5'-S-methyl-5'-thioadenosine + spermine(4+) <-> spermidine(3+) + S-adenosylmethioninaminium  (intracellular)
   Genes: Dred_0488

2. (R)-Pantoate:beta-alanine ligase (AMP-forming), EC 6.3.2.1
   H(+) + diphosphate(3-) + AMP + (R)-pantothenate <-> beta-alanine zwitterion + ATP + (R)-pantoate  (intracellular)
   Genes: Dred_0161 or Dred_1789 or MetaCyc_GHP6_174_MONOMER or MetaCyc_GHP6_1844_MONOMER

3. L-aspartate 1-carboxy-lyase (beta-alanine-forming), EC 4.1.1.11, 4.1.1.15
   H(+) + L-aspartate(1-) <-> CO(2) + beta-alanine zwitterion  (intracellular)
   Genes: Dred_0162 or Dred_1790 or MetaCyc_GHP6_175_MONOMER or MetaCyc_GHP6_1845_MONOMER

4. N-Carbamoyl-beta-alanine amidohydrolase, EC 3.5.1.6
   2 H(+) + H2O + N-carbamoyl-beta-alaninate <-> CO(2) + beta-alanine zwitterion + NH4(+)  (intracellular)
   Genes: MetaCyc_GHP6_1601_MONOMER

5. 5,6-Dihydrouracil:NADP+ oxidoreductase, EC 1.3.1.1, 1.3.1.2
   H(+) + uracil + NADPH <-> NADP(+) + 5,6-dihydrouracil  (intracellular)

6. 5,6-Dihydrouracil amidohydrolase, EC 3.5.2.2
   H2O + 5,6-dihydrouracil <-> H(+) + N-carbamoyl-beta-alaninate  (intracellular)
   Genes: Dred_0261 or MetaCyc_GHP6_1600_MONOMER or MetaCyc_GHP6_1941_MONOMER or MetaCyc_GHP6_287_MONOMER

Genes: Dred_0261, MetaCyc_GHP6_1600_MONOMER, MetaCyc_GHP6_1941_MONOMER, MetaCyc_GHP6_287_MONOMER, Dred_0488, Dred_0161, Dred_1789, MetaCyc_GHP6_174_MONOMER, MetaCyc_GHP6_1844_MONOMER, Dred_0162, Dred_1790, MetaCyc_GHP6_175_MONOMER, MetaCyc_GHP6_1845_MONOMER, MetaCyc_GHP6_1601_MONOMER